UMP biosynthesis III in an organism or community that the file does not name
Subsystem of miBC2022_Adlercreutzia_agrestimuris_DSM109821-draft (thh32/MiMiC2), a genome-scale metabolic model of an organism or community that the file does not name. It holds 9 reactions and 5 genes.

- H2O + L-Glutamine => L-Glutamate + NH3 in the cytosol. L-Glutamine amidohydrolase (EC 6.3.5.4), encoded by NODE_4_length_266613_cov_517.360375_201191_203005.
- H2O + 2 ATP + L-Glutamine + H2CO3 => 2 H+ + 2 ADP + Phosphate + L-Glutamate + Carbamoylphosphate in the cytosol. hydrogen-carbonate:L-glutamine amido-ligase (ADP-forming, carbamate-phosphorylating) (EC 6.3.5.5, 2.7.2.9), no gene assigned.
- Carbamoylphosphate + L-Aspartate <=> H+ + Phosphate + N-Carbamoyl-L-aspartate in the cytosol. Carbamoyl-phosphate:L-aspartate carbamoyltransferase (EC 2.1.3.2), encoded by NODE_3_length_287758_cov_510.490171_77840_78733.
- H2O + S-Dihydroorotate <=> H+ + N-Carbamoyl-L-aspartate in the cytosol. (S)-Dihydroorotate amidohydrolase (EC 3.5.2.3), encoded by NODE_3_length_287758_cov_510.490171_78753_80009.
- NAD + S-Dihydroorotate => H+ + NADH + Orotate in the cytosol. (S)-dihydroorotate:NAD+ oxidoreductase (EC 1.3.1.14), encoded by NODE_3_length_287758_cov_510.490171_80963_81853.
- PRPP + Orotate => H+ + PPi + Orotidylic acid in the cytosol. Orotidine-5'-phosphate:diphosphate phospho-alpha-D-ribosyl-transferase (EC 2.4.2.10), encoded by NODE_1_length_816679_cov_539.332728_183808_183134.
- H+ + Orotidylic acid => CO2 + UMP in the cytosol. orotidine-5'-phosphate carboxy-lyase (UMP-forming) (EC 4.1.1.23), no gene assigned.
- 2 ATP + NH3 + H2CO3 => 2 H+ + 2 ADP + Phosphate + Carbamoylphosphate in the cytosol. rxn07456 (EC 6.3.5.5, 2.7.2.9), no gene assigned.
- PRPP + 5-FU => PPi + 5-Fluorouridine monophosphate in the cytosol. 5-fluorouridine monophosphate:diphosphate phospho-alpha-D-ribosyl-transferase (EC 2.4.2.10), encoded by NODE_1_length_816679_cov_539.332728_183808_183134.

Genes: NODE_4_length_266613_cov_517.360375_201191_203005, NODE_3_length_287758_cov_510.490171_77840_78733, NODE_3_length_287758_cov_510.490171_80963_81853, NODE_1_length_816679_cov_539.332728_183808_183134, NODE_3_length_287758_cov_510.490171_78753_80009